Thiamine metabolism in Saccharomyces cerevisiae S288C
Subsystem of The Consensus Genome-Scale Metabolic Model of Yeast (nsdeshmukh306-ai/cncm-i745-digital-twin), a genome-scale metabolic model of Saccharomyces cerevisiae S288C. It holds 16 reactions and 10 genes.

1. thiamin diphosphatase (r_1032), EC 3.1.3.2
   2 H2O + TDP => H+ + 2 phosphate + thiamine  (extracellular)
   Genes: PHO3
   Note: MetaNetX ID curated (PR #220)

2. thiamin phosphatase (r_1033), EC 3.1.3.2
   H2O + TMP => phosphate + thiamine  (extracellular)
   Genes: PHO3

3. 4-amino-5-hydroxymethyl-2-methylpyrimidine synthetase (r_1603)
   5'-phosphoribosyl-5-aminoimidazole + H+ => 4-amino-5-hydroxymethyl-2-methylpyrimidine + glycolaldehyde + phosphate  (cytoplasm)
   Genes: THI5
   Note: model.S(601,2491) curated (PR #222)

4. hydroxymethylpyrimidine kinase (ATP) (r_0561), EC 2.7.1.49, 2.7.4.7
   4-amino-5-hydroxymethyl-2-methylpyrimidine + ATP => 4-amino-2-methyl-5-phosphomethylpyrimidine + ADP + H+  (cytoplasm)
   Genes: THI20 or THI21 or THI22

5. phosphomethylpyrimidine kinase (r_0903), EC 2.7.1.49, 2.7.4.7
   4-amino-2-methyl-5-phosphomethylpyrimidine + ATP => 4-amino-2-methyl-5-diphosphomethylpyrimidine + ADP  (cytoplasm)
   Genes: THI20 or THI21 or THI22
   Evidence: PMID 10383756

6. thiamine-phosphate diphosphorylase (r_1036), EC 2.5.1.3, 2.7.1.50
   4-amino-2-methyl-5-diphosphomethylpyrimidine + 4-methyl-5-(2-phosphonooxyethyl)thiazole + H+ => diphosphate + TMP  (cytoplasm)
   Genes: THI6

7. thiamin phosphatase (r_2064)
   H2O + TMP => phosphate + thiamine  (cytoplasm)
   Genes: DIA3

8. thiamine diphosphokinase (r_1034), EC 2.7.6.2
   ATP + thiamine => AMP + H+ + TDP  (cytoplasm)
   Genes: THI80

9. thiamine-diphosphate kinase (r_1035), EC 2.7.6.2
   ATP + TDP => ADP + thiamine(1+) triphosphate(4-)  (cytoplasm)
   Genes: THI80

10. thiaminase (r_2065)
   H2O + thiamine => 4-amino-5-hydroxymethyl-2-methylpyrimidine + 5-(2-hydroxyethyl)-4-methylthiazole + H+  (cytoplasm)

11. hydroxyethylthiazole kinase (r_0556), EC 2.5.1.3, 2.7.1.50
   5-(2-hydroxyethyl)-4-methylthiazole + ATP => 4-methyl-5-(2-phosphonooxyethyl)thiazole + ADP + H+  (cytoplasm)
   Genes: THI6

12. thiamine-phosphate kinase (r_2069)
   ATP + TMP => ADP + TDP  (cytoplasm)

13. thiamine phosphate synthase (r_4753), EC 2.5.1.3
   4-amino-2-methyl-5-diphosphomethylpyrimidine + 2 H+ + 2-(2-carboxy-4-methylthiazol-5-yl)ethyl phosphate <=> carbon dioxide + diphosphate + TMP  (cytoplasm)
   Genes: THI6
   Note: New rxns from databases curation (PR #304)

14. farnesyl diphosphatase (r_4768), EC 3.1.7.6
   farnesyl diphosphate + H2O => diphosphate + farnesol  (cytoplasm)
   Genes: PHO8
   Note: New rxns from databases curation (PR #304)

15. adenylated thiazole synthase (r_4782), EC 2.4.2.60
   hydrogen sulfide + L-glycine + NAD => H+ + 3 H2O + nicotinamide + ADP-5-ethyl-4-methylthiazole-2-carboxylate  (cytoplasm)
   Genes: THI4

16. HET-P synthase (thiazole synthase) (r_4781)
   H2O + ADP-5-ethyl-4-methylthiazole-2-carboxylate => 4-methyl-5-(2-phosphonooxyethyl)thiazole + AMP + carbon dioxide + H+  (cytoplasm)
   Genes: THI4

Genes: THI6, THI20, THI21, THI22, PHO3, THI80, THI5, DIA3, PHO8, THI4